One subsystem of 1208 (emmaatlls/git_repository_emma), a genome-scale metabolic model of an organism or community that the file does not name: 9 reactions and 8 genes.
The model file names no subsystems; reactions are grouped by the subsystem or pathway that their identifiers have in BiGG, VMH, KEGG or MetaCyc, so a group may be only a fragment of its pathway.

1. Allantoin transport in via proton symport
   Allantoin [extracellular space] + H+ [extracellular space] → Allantoin [cytosol] + H+ [cytosol]
   Genes: GJPKOK_02283
   MetaNetX MNXR95770

2. AP3S
   ADP + ATP + 4 H+ → P1,P3-Bis(5-adenosyl) triphosphate + Diphosphate  (cytosol)
   Genes: GJPKOK_03878

3. TPHAP
   H2O + P1,P3-Bis(5-adenosyl) triphosphate → ADP + AMP + 5 H+  (cytosol)

4. ATAH_1
   Allantoate + H2O ⇌ (-)-Ureidoglycolate + Urea  (cytosol)
   Genes: GJPKOK_03037

5. GDPDPKE
   ATP + GTP + 6 H+ → AMP + PppGpp  (cytosol)
   Genes: GJPKOK_00288 or GJPKOK_04004

6. GDTPR
   H2O + PppGpp → 8 H+ + Phosphate + Guanosine 3',5'-bis(diphosphate)  (cytosol)
   Genes: GJPKOK_02906 or GJPKOK_04004

7. PPGPPDPE
   H2O + PppGpp → GTP + 7 H+ + Diphosphate  (cytosol)
   Genes: GJPKOK_00288

8. Ribosylpyrimidine nucleosidase, EC 3.2.2.1, 3.2.2.8
   Guanosine + H2O → Guanine + D-Ribose  (cytosol)
   Genes: GJPKOK_03058
   Rhea 30771, 30772; KEGG R01677; MetaNetX MNXR100392

9. Nucleoside diphosphate kinase  ATPIDP, EC 2.7.4.6
   ATP + IDP ⇌ ADP + ITP  (cytosol)
   Genes: GJPKOK_01877
   Rhea 30347, 30348; KEGG R00722; MetaNetX MNXR101941

Subsystem: Purine metabolism